Cardiolipin Biosynthesis CL(16:1(9Z)/20:4(5Z,8Z,11Z,14Z)/20:5(5Z,8Z,11Z,14Z,17Z)/20:3(11Z,14Z,17Z)) (PW287232)

Organism: Mus musculus
Category: Metabolic
Propagated by homology from PW212806

Summary:
Cardiolipin (CL) is an important component of the inner mitochondrial membrane where it constitutes about 20% of the total lipid composition. It is essential for the optimal function of numerous enzymes that are involved in mitochondrial energy metabolism (Wikipedia). Cardiolipin biosynthesis occurs mainly in the mitochondria, but there also exists an alternative synthesis route for CDP-diacylglycerol that takes place in the endoplasmic reticulum. This second route may supplement this pathway. All membrane-localized enzymes are coloured dark green in the image. First, dihydroxyacetone phosphate (or glycerone phosphate) from glycolysis is used by the cytosolic enzyme glycerol-3-phosphate dehydrogenase [NAD(+)] to synthesize sn-glycerol 3-phosphate. Second, the mitochondrial outer membrane enzyme glycerol-3-phosphate acyltransferase esterifies an acyl-group to the sn-1 position of sn-glycerol 3-phosphate to form 1-acyl-sn-glycerol 3-phosphate (lysophosphatidic acid or LPA). Third, the enzyme 1-acyl-sn-glycerol-3-phosphate acyltransferase converts LPA into phosphatidic acid (PA or 1,2-diacyl-sn-glycerol 3-phosphate) by esterifying an acyl-group to the sn-2 position of the glycerol backbone. PA is then transferred to the inner mitochondrial membrane to continue cardiolipin synthesis. Fourth, magnesium-dependent phosphatidate cytidylyltransferase catalyzes the conversion of PA into CDP-diacylglycerol. Fifth, CDP-diacylglycerol--glycerol-3-phosphate 3-phosphatidyltransferase synthesizes phosphatidylglycerophosphate (PGP). Sixth, phosphatidylglycerophosphatase and protein-tyrosine phosphatase dephosphorylates PGP to form phosphatidylglycerol (PG). Last, cardiolipin synthase catalyzes the synthesis of cardiolipin by transferring a phosphatidyl group from a second CDP-diacylglycerol to PG. It requires a divalent metal cation cofactor.

Reactions among these elements:
1. Dihydroxyacetone phosphate + NADH => Glycerol 3-phosphate + NAD; catalyst: Glycerol-3-phosphate dehydrogenase [NAD(+)], cytoplasmic (Gpd1)
2. LysoPA(16:1(9Z)/0:0) + Arachidonyl-CoA => PA(16:1(9Z)/20:4(5Z,8Z,11Z,14Z)) + Coenzyme A; catalyst: 1-Acyl-sn-glycerol-3-phosphate acyltransferase epsilon (Agpat5)
3. Cytidine triphosphate + PA(16:1(9Z)/20:4(5Z,8Z,11Z,14Z)) => Pyrophosphate + CDP-DG(16:1(9Z)/20:4(5Z,8Z,11Z,14Z)); catalyst: Phosphatidate cytidylyltransferase 2 (Cds2)
4. CDP-DG(16:1(9Z)/20:4(5Z,8Z,11Z,14Z)) + Glycerol 3-phosphate => PGP(16:1(9Z)/20:4(5Z,8Z,11Z,14Z)) + Cytidine monophosphate; catalyst: CDP-diacylglycerol--glycerol-3-phosphate 3-phosphatidyltransferase, mitochondrial (Pgs1)

Proteins:
Glycerol-3-phosphate dehydrogenase [NAD(+)], cytoplasmic (Gpd1, P13707); Glycerol-3-phosphate dehydrogenase [NAD(+)], cytoplasmic (Gpd1, Q5DTS5); 1-Acyl-sn-glycerol-3-phosphate acyltransferase epsilon (Agpat5, Q9D1E8); 1-acyl-sn-glycerol-3-phosphate acyltransferase epsilon (Agpat5, Q8CGN6); Phosphatidate cytidylyltransferase 2 (Cds2, Q99L43); Phosphatidate cytidylyltransferase 2 (Cds2, Q6NSU1); CDP-diacylglycerol--glycerol-3-phosphate 3-phosphatidyltransferase, mitochondrial (Pgs1, Q8BHF7); CDP-diacylglycerol--glycerol-3-phosphate 3-phosphatidyltransferase, mitochondrial (Pgs1, Q8R4R7); Phosphatidylglycerophosphatase and protein-tyrosine phosphatase 1 (Ptpmt1, Q66GT5); Phosphatidylglycerophosphatase and protein-tyrosine phosphatase 1 (Ptpmt1, Q9D622); Glycerol-3-phosphate acyltransferase; Cardiolipin synthase

Genes in the diagram:
Gpam, Crls1

Metabolites:
Arachidonyl-CoA; CDP-DG(16:1(9Z)/20:4(5Z,8Z,11Z,14Z)); Coenzyme A; Cytidine monophosphate; Cytidine triphosphate; Dihydroxyacetone phosphate; Glycerol 3-phosphate; Hydrogen Ion; LysoPA(16:1(9Z)/0:0); NAD; NADH; PA(16:1(9Z)/20:4(5Z,8Z,11Z,14Z)); PG(16:0/16:0); PGP(16:1(9Z)/20:4(5Z,8Z,11Z,14Z)); Phosphate; Pyrophosphate; Water